378_genome (pavan-kumar-s/community_modelling): 6-gingerol analog biosynthesis (engineered)
Organism: an organism or community that the file does not name
38 reactions and 2 genes.

reaction | equation | compartment | EC | gene rule | PMID
Butanoate:CoA ligase (AMP-forming) | ATP + CoA + Butyrate => H+ + AMP + PPi + Butyryl-CoA | cytosol | 6.2.1.3 | NODE_2_464024_465607 | -
Palmitate:CoA ligase (AMP-forming) | ATP + CoA + Palmitate => H+ + AMP + PPi + Palmitoyl-CoA | cytosol | 6.2.1.3 | NODE_2_464024_465607 | -
acyl-CoA oxidase (hexadecanoyl-CoA), peroxisomal | O2 + Palmitoyl-CoA => H2O2 + (2E)-Hexadecenoyl-CoA | cytosol | 1.3.3.6 | NODE_2_231397_232440 | -
FACOAL140(ISO) | ATP + CoA + fa1 => AMP + PPi + fa1coa | cytosol | 6.2.1.3 | NODE_2_464024_465607 | -
FACOAL150(anteiso) | ATP + CoA + fa4 => AMP + PPi + fa4coa | cytosol | 6.2.1.3 | NODE_2_464024_465607 | -
FACOAL150(ISO) | ATP + CoA + fa3 => AMP + PPi + fa3coa | cytosol | 6.2.1.3 | NODE_2_464024_465607 | -
FACOAL160(ISO) | ATP + CoA + fa6 => AMP + PPi + fa6coa | cytosol | 6.2.1.3 | NODE_2_464024_465607 | -
FACOAL170(anteiso) | ATP + CoA + fa12 => AMP + PPi + fa12coa | cytosol | 6.2.1.3 | NODE_2_464024_465607 | -
FACOAL170(ISO) | ATP + CoA + fa11 => AMP + PPi + fa11coa | cytosol | 6.2.1.3 | NODE_2_464024_465607 | -
acyl-coenzyme A ligase | ATP + CoA + Myristic acid => H+ + AMP + PPi + Myristoyl-CoA | cytosol | 6.2.1.3 | NODE_2_464024_465607 | -
acyl-CoA oxidase | O2 + Myristoyl-CoA => H2O2 + (2E)-Tetradecenoyl-CoA | cytosol | 1.3.3.6 | NODE_2_231397_232440 | -
fatty-acid-CoA ligase (decanoate transport via vectoral Co-A coupling) | ATP [cytosol] + CoA [cytosol] + H+ [extracellular space] + Decanoate [extracellular space] => 2 H+ [cytosol] + AMP [cytosol] + PPi [cytosol] + Decanoyl-CoA [cytosol] | several | 6.2.1.3 | NODE_2_464024_465607 | -
acyl-CoA oxidase (decanoyl-CoA), peroxisomal | O2 + Decanoyl-CoA => H2O2 + (2E)-Decenoyl-CoA | cytosol | 1.3.3.6 | NODE_2_231397_232440 | -
fatty-acid-CoA ligase (dodecanoate transport via vectoral Co-A coupling) | ATP [cytosol] + CoA [cytosol] + H+ [extracellular space] + ddca [extracellular space] => 2 H+ [cytosol] + AMP [cytosol] + PPi [cytosol] + Lauroyl-CoA [cytosol] | several | 6.2.1.3 | NODE_2_464024_465607 | -
acyl-CoA oxidase (dodecanoyl-CoA), peroxisomal | O2 + Lauroyl-CoA => H2O2 + (2E)-Dodecenoyl-CoA | cytosol | 1.3.3.6 | NODE_2_231397_232440 | -
fatty-acid-CoA ligase (tetradecanoate transport via vectoral Co-A coupling) | ATP [cytosol] + CoA [cytosol] + H+ [extracellular space] + Myristic acid [extracellular space] => 2 H+ [cytosol] + AMP [cytosol] + PPi [cytosol] + Myristoyl-CoA [cytosol] | several | 6.2.1.3 | NODE_2_464024_465607 | -
fatty-acid-CoA ligase (tetradecenoate transport via vectoral Co-A coupling) | ATP [cytosol] + CoA [cytosol] + H+ [extracellular space] + tetradecenoate [extracellular space] => H+ [cytosol] + AMP [cytosol] + PPi [cytosol] + Tetradecenoyl-CoA [cytosol] | several | 6.2.1.3 | NODE_2_464024_465607 | -
fatty-acid-CoA ligase (hexadecanoate transport via vectoral Co-A coupling) | ATP [cytosol] + CoA [cytosol] + H+ [extracellular space] + Palmitate [extracellular space] => 2 H+ [cytosol] + AMP [cytosol] + PPi [cytosol] + Palmitoyl-CoA [cytosol] | several | 6.2.1.3 | NODE_2_464024_465607 | -
fatty-acid-CoA ligase (hexadecenoate transport via vectoral Co-A coupling) | ATP [cytosol] + CoA [cytosol] + H+ [extracellular space] + hexadecenoate [extracellular space] => H+ [cytosol] + AMP [cytosol] + PPi [cytosol] + Hexadecenoyl-CoA [cytosol] | several | 6.2.1.3 | NODE_2_464024_465607 | -
fatty-acid-CoA ligase (octadecanoate transport via vectoral Co-A coupling) | ATP [cytosol] + CoA [cytosol] + H+ [extracellular space] + ocdca [extracellular space] => 2 H+ [cytosol] + AMP [cytosol] + PPi [cytosol] + strcoa [cytosol] | several | 6.2.1.3 | NODE_2_464024_465607 | -
acyl-CoA oxidase (octadecanoyl-CoA), peroxisomal | H+ + O2 + strcoa => H2O2 + (2E)-Octadecenoyl-CoA | cytosol | 1.3.3.6 | NODE_2_231397_232440 | -
fatty-acid-CoA ligase (octadecenoate transport via vectoral Co-A coupling) | ATP [cytosol] + CoA [cytosol] + H+ [extracellular space] + octadecenoate [extracellular space] => H+ [cytosol] + AMP [cytosol] + PPi [cytosol] + Octadecenoyl-CoA [cytosol] | several | 6.2.1.3 | NODE_2_464024_465607 | -
fatty-acid-CoA ligase (hexanoate transport via vectoral Co-A coupling) | ATP [cytosol] + CoA [cytosol] + H+ [extracellular space] + Hexanoate [extracellular space] => 2 H+ [cytosol] + AMP [cytosol] + PPi [cytosol] + Hexanoyl-CoA [cytosol] | several | 6.2.1.3 | NODE_2_464024_465607 | -
fatty-acid-CoA ligase (octanoate transport via vectoral Co-A coupling) | ATP [cytosol] + CoA [cytosol] + H+ [extracellular space] + octanoate [extracellular space] => 2 H+ [cytosol] + AMP [cytosol] + PPi [cytosol] + Octanoyl-CoA [cytosol] | several | 6.2.1.3 | NODE_2_464024_465607 | -
octanoyl-CoA ligase | ATP + CoA + octanoate => H+ + AMP + PPi + Octanoyl-CoA | cytosol | 6.2.1.3 | NODE_2_464024_465607 | -
fatty-acid--CoA ligase (octadecynoate) | ATP + CoA + octadecynoate => AMP + PPi + Octadecynoyl-CoA | cytosol | 6.2.1.3 | NODE_2_464024_465607 | -
acyl-coenzyme A ligase | ATP + CoA + ocdca => H+ + AMP + PPi + strcoa | cytosol | 6.2.1.3 | NODE_2_464024_465607 | -
acyl-coenzyme A ligase | ATP + CoA + ddca => H+ + AMP + PPi + Lauroyl-CoA | cytosol | 6.2.1.3 | NODE_2_464024_465607 | -
fatty-acid--CoA ligase (decanoate), peroxisomal | ATP + CoA + Decanoate => H+ + AMP + PPi + Decanoyl-CoA | cytosol | 6.2.1.3 | NODE_2_464024_465607 | -
fatty-acid--CoA ligase (Iso-C16:1) | ATP + CoA + Fatty acid (Iso-C16:1) <=> H+ + AMP + PPi + Iso-C16:1 CoA | cytosol | 6.2.1.3 | NODE_2_464024_465607 | -
fatty-acid--CoA ligase (anteiso-C17:1) | ATP + CoA + Fatty acid (Anteiso-C17:1) <=> H+ + AMP + PPi + Anteiso-C17:1 CoA | cytosol | 6.2.1.3 | NODE_2_464024_465607 | -
fatty-acid--CoA ligase (Iso-C17:1) | ATP + CoA + Fatty acid (Iso-C17:1) <=> H+ + AMP + PPi + Iso-C17:1 CoA | cytosol | 6.2.1.3 | NODE_2_464024_465607 | -
fatty-acid--CoA ligase (Iso-C14:0) | ATP + CoA + fa1 => AMP + PPi + Iso-C14:0 CoA | cytosol | 6.2.1.3 | NODE_2_464024_465607 | -
fatty-acid--CoA ligase (anteiso-C15:0) | ATP + CoA + fa4 => AMP + PPi + Anteiso-C15:0 CoA | cytosol | 6.2.1.3 | NODE_2_464024_465607 | -
fatty-acid--CoA ligase (Iso-C15:0) | ATP + CoA + fa3 => AMP + PPi + Iso-C15:0 CoA | cytosol | 6.2.1.3 | NODE_2_464024_465607 | -
fatty-acid--CoA ligase (Iso-C16:0) | ATP + CoA + fa6 => AMP + PPi + Iso-C16:0 CoA | cytosol | 6.2.1.3 | NODE_2_464024_465607 | -
fatty-acid--CoA ligase (Iso-C17:0) | ATP + CoA + fa11 => AMP + PPi + Iso-C17:0 CoA | cytosol | 6.2.1.3 | NODE_2_464024_465607 | -
acyl coa transferase (c18:1(c9)) | ATP + CoA + Oleate => H+ + AMP + PPi + cis-octadec-9-enoyl-coa | cytosol | 6.2.1.3 | NODE_2_464024_465607 | -